One subsystem of Gut microbiome atlas model msp_0207, a genome-scale metabolic model of [Roseburia] sp. CAG:380 (metagenomic species pangenome msp_0207): 7 reactions.
The model file names no subsystems; reactions are grouped by the subsystem or pathway that their identifiers have in BiGG, VMH, KEGG or MetaCyc, so a group may be only a fragment of its pathway.

1. 3'-Phospho-5'-adenylyl sulfate 3'(2')-phosphohydrolase, EC 3.1.3.7
   H2O + 3-phosphoadenylylsulfate => Phosphate + H+ + APS  (cytosol)

2. AMP,sulfite:(FAD) oxidoreductase, EC 1.8.99.2
   APS + FADH2 => FAD + AMP + Sulfite  (cytosol)

3. Sulfite:oxygen oxidoreductase, EC 1.8.3.1
   H2O + O2 + Sulfite => H2O2 + Sulfate + H+  (cytosol)

4. hydrogen-sulfide:NADP+ oxidoreductase, EC 1.8.1.2, 1.8.2.2
   3 NADPH + 4 H+ + Sulfite => 3 H2O + 3 NADP + H2S  (cytosol)

5. Hydrogen-sulfide:ferredoxin oxidoreductase, EC 1.8.7.1
   6 H+ + Sulfite + 6 Reducedferredoxin => 3 H2O + H2S + 6 Oxidizedferredoxin  (cytosol)

6. Sulfur:oxygen oxidoreductase, EC 1.13.11.18
   H2O + O2 + S => H+ + Sulfite  (cytosol)

7. adenosine 3',5'-bisphosphate,sulfite:oxidized-thioredoxin oxidoreductase, EC 1.8.4.8
   3-phosphoadenylylsulfate + trdrd => Adenosine 3-5-bisphosphate + Sulfite + trdox  (cytosol)

Subsystem: Sulfur metabolism